Glycolysis/gluconeogenesis in Homo sapiens
Subsystem of S1SBMLmodel (Benjamin-Reyes-S/MitoCore-curation-workflow), a genome-scale metabolic model of Homo sapiens. It holds 23 reactions and 13 genes.

reaction | equation | compartment | EC | gene rule | PMID
PYK_GPRSPLIT_1: PYK ADP + Phosphoenolpyruvate --> ATP + Pyruvate | Phosphoenolpyruvate [cytosol] + ADP [cytosol] + H [cytosol] + 7.95925e-07 Pseudo-metabolite of protein ENSG00000067225 [sMOMENT] + 4.61135e-05 prot_pool pseudometabolite for unmeasured proteins [autoPACMEN] -> ATP [cytosol] + Pyruvate [cytosol] | several | 2.7.1.40 | PKM | -
LDH_L_GPRSPLIT_1_TG_reverse: LDH L (S)-Lactate + NAD+ --> Pyruvate + NADH + H+ | Pyruvate [cytosol] + NADH [cytosol] + H [cytosol] + 1.69205e-06 Pseudo-metabolite of protein ENSG00000111716 [sMOMENT] + 6.19932e-05 prot_pool pseudometabolite for unmeasured proteins [autoPACMEN] -> NAD [cytosol] + (S)-Lactate [cytosol] | several | 1.1.1.27 | LDHB | -
LDH_L_GPRSPLIT_1_TG_forward: LDH L (S)-Lactate + NAD+ --> Pyruvate + NADH + H+ | NAD [cytosol] + (S)-Lactate [cytosol] + 1.87308e-06 Pseudo-metabolite of protein ENSG00000111716 [sMOMENT] + 6.86259e-05 prot_pool pseudometabolite for unmeasured proteins [autoPACMEN] -> Pyruvate [cytosol] + NADH [cytosol] + H [cytosol] | several | 1.1.1.27 | LDHB | -
PGM_TG_forward: PGM 2-Phospho-D-glycerate --> 3-Phospho-D-glycerate | 2-Phospho-D-glycerate -> 3-Phospho-D-glycerate | cytosol | 5.4.2.1 | PGAM1 or PGAM2 | -
PGM_TG_reverse: PGM 2-Phospho-D-glycerate --> 3-Phospho-D-glycerate | 3-Phospho-D-glycerate -> 2-Phospho-D-glycerate | cytosol | 5.4.2.1 | PGAM1 or PGAM2 | -
ENO_GPRSPLIT_1_TG_forward: ENO 2-Phospho-D-glycerate --> Phosphoenolpyruvate + H2O | 2-Phospho-D-glycerate [cytosol] + 9.90295e-06 Pseudo-metabolite of protein ENSG00000074800 [sMOMENT] + 0.000467112 prot_pool pseudometabolite for unmeasured proteins [autoPACMEN] -> H2O [cytosol] + Phosphoenolpyruvate [cytosol] + arm reaction metabolite for splitting of ENO forward [sMOMENT] | several | 4.2.1.11 | ENO1 | -
ENO_GPRSPLIT_1_TG_reverse: ENO 2-Phospho-D-glycerate --> Phosphoenolpyruvate + H2O | H2O [cytosol] + Phosphoenolpyruvate [cytosol] + 9.90295e-06 Pseudo-metabolite of protein ENSG00000074800 [sMOMENT] + 0.000467112 prot_pool pseudometabolite for unmeasured proteins [autoPACMEN] -> 2-Phospho-D-glycerate [cytosol] + arm reaction metabolite for splitting of ENO [sMOMENT] | several | 4.2.1.11 | ENO1 | -
ENO_GPRSPLIT_2_TG_forward: ENO 2-Phospho-D-glycerate --> Phosphoenolpyruvate + H2O | 2-Phospho-D-glycerate [cytosol] + 9.90295e-06 Pseudo-metabolite of protein ENSG00000111674 [sMOMENT] + 0.000468103 prot_pool pseudometabolite for unmeasured proteins [autoPACMEN] -> H2O [cytosol] + Phosphoenolpyruvate [cytosol] + arm reaction metabolite for splitting of ENO forward [sMOMENT] | several | 4.2.1.11 | ENO2 | -
ENO_GPRSPLIT_2_TG_reverse: ENO 2-Phospho-D-glycerate --> Phosphoenolpyruvate + H2O | H2O [cytosol] + Phosphoenolpyruvate [cytosol] + 9.90295e-06 Pseudo-metabolite of protein ENSG00000111674 [sMOMENT] + 0.000468103 prot_pool pseudometabolite for unmeasured proteins [autoPACMEN] -> 2-Phospho-D-glycerate [cytosol] + arm reaction metabolite for splitting of ENO [sMOMENT] | several | 4.2.1.11 | ENO2 | -
ENO_GPRSPLIT_3_TG_forward: ENO 2-Phospho-D-glycerate --> Phosphoenolpyruvate + H2O | 2-Phospho-D-glycerate [cytosol] + 9.90295e-06 Pseudo-metabolite of protein ENSG00000108515 [sMOMENT] + 0.00046531 prot_pool pseudometabolite for unmeasured proteins [autoPACMEN] -> H2O [cytosol] + Phosphoenolpyruvate [cytosol] + arm reaction metabolite for splitting of ENO forward [sMOMENT] | several | 4.2.1.11 | ENO3 | -
ENO_GPRSPLIT_3_TG_reverse: ENO 2-Phospho-D-glycerate --> Phosphoenolpyruvate + H2O | H2O [cytosol] + Phosphoenolpyruvate [cytosol] + 9.90295e-06 Pseudo-metabolite of protein ENSG00000108515 [sMOMENT] + 0.00046531 prot_pool pseudometabolite for unmeasured proteins [autoPACMEN] -> 2-Phospho-D-glycerate [cytosol] + arm reaction metabolite for splitting of ENO [sMOMENT] | several | 4.2.1.11 | ENO3 | -
PGK_GPRSPLIT_1_TG_forward: PGK ATP + 3-Phospho-D-glycerate --> ADP + 3-Phospho-D-glyceroyl phosphate | ATP [cytosol] + 3-Phospho-D-glycerate [cytosol] + 1.15741e-05 Pseudo-metabolite of protein ENSG00000102144 [sMOMENT] + 0.000516377 prot_pool pseudometabolite for unmeasured proteins [autoPACMEN] -> ADP [cytosol] + 3-Phospho-D-glyceroyl phosphate [cytosol] | several | 2.7.2.3 | PGK1 | -
GAPD_GPRSPLIT_1_TG_reverse: GAPD D-Glyceraldehyde 3-phosphate + Orthophosphate + NAD+ --> 3-Phospho-D-glyceroyl phosphate + NADH + H+ | H [cytosol] + NADH [cytosol] + 3-Phospho-D-glyceroyl phosphate [cytosol] + 3.38753e-06 Pseudo-metabolite of protein ENSG00000111640 [sMOMENT] + 0.000122131 prot_pool pseudometabolite for unmeasured proteins [autoPACMEN] -> Orthophosphate [cytosol] + NAD [cytosol] + D-Glyceraldehyde 3-phosphate [cytosol] | several | 1.2.1.12 | GAPDH | -
FBA_GPRSPLIT_1_TG_reverse: FBA beta-D-Fructose 1,6-bisphosphate --> Glycerone phosphate + D-Glyceraldehyde 3-phosphate | Glycerone phosphate [cytosol] + D-Glyceraldehyde 3-phosphate [cytosol] + 7.71605e-05 Pseudo-metabolite of protein ENSG00000149925 [sMOMENT] + 0.00304167 prot_pool pseudometabolite for unmeasured proteins [autoPACMEN] -> D-Fructose 1,6-bisphosphate [cytosol] + arm reaction metabolite for splitting of FBA [sMOMENT] | several | 4.1.2.13 | ALDOA | -
FBA_GPRSPLIT_1_TG_forward: FBA beta-D-Fructose 1,6-bisphosphate --> Glycerone phosphate + D-Glyceraldehyde 3-phosphate | D-Fructose 1,6-bisphosphate [cytosol] + 3.1211e-05 Pseudo-metabolite of protein ENSG00000149925 [sMOMENT] + 0.00123034 prot_pool pseudometabolite for unmeasured proteins [autoPACMEN] -> Glycerone phosphate [cytosol] + D-Glyceraldehyde 3-phosphate [cytosol] + arm reaction metabolite for splitting of FBA forward [sMOMENT] | several | 4.1.2.13 | ALDOA | -
FBA_GPRSPLIT_2_TG_reverse: FBA beta-D-Fructose 1,6-bisphosphate --> Glycerone phosphate + D-Glyceraldehyde 3-phosphate | Glycerone phosphate [cytosol] + D-Glyceraldehyde 3-phosphate [cytosol] + 7.71605e-05 Pseudo-metabolite of protein ENSG00000109107 [sMOMENT] + 0.00304444 prot_pool pseudometabolite for unmeasured proteins [autoPACMEN] -> D-Fructose 1,6-bisphosphate [cytosol] + arm reaction metabolite for splitting of FBA [sMOMENT] | several | 4.1.2.13 | ALDOC | -
FBA_GPRSPLIT_2_TG_forward: FBA beta-D-Fructose 1,6-bisphosphate --> Glycerone phosphate + D-Glyceraldehyde 3-phosphate | D-Fructose 1,6-bisphosphate [cytosol] + 3.1211e-05 Pseudo-metabolite of protein ENSG00000109107 [sMOMENT] + 0.00123146 prot_pool pseudometabolite for unmeasured proteins [autoPACMEN] -> Glycerone phosphate [cytosol] + D-Glyceraldehyde 3-phosphate [cytosol] + arm reaction metabolite for splitting of FBA forward [sMOMENT] | several | 4.1.2.13 | ALDOC | -
TPI_GPRSPLIT_1_TG_forward: TPI D-Glyceraldehyde 3-phosphate --> Glycerone phosphate | Glycerone phosphate [cytosol] + 1.66733e-07 Pseudo-metabolite of protein ENSG00000111669 [sMOMENT] + 4.44661e-06 prot_pool pseudometabolite for unmeasured proteins [autoPACMEN] -> D-Glyceraldehyde 3-phosphate [cytosol] | several | 5.3.1.1 | TPI1 | -
TPI_GPRSPLIT_1_TG_reverse: TPI D-Glyceraldehyde 3-phosphate --> Glycerone phosphate | D-Glyceraldehyde 3-phosphate [cytosol] + 1.66733e-07 Pseudo-metabolite of protein ENSG00000111669 [sMOMENT] + 4.44661e-06 prot_pool pseudometabolite for unmeasured proteins [autoPACMEN] -> Glycerone phosphate [cytosol] | several | 5.3.1.1 | TPI1 | -
GAPD_GPRSPLIT_1_TG_forward: GAPD D-Glyceraldehyde 3-phosphate + Orthophosphate + NAD+ --> 3-Phospho-D-glyceroyl phosphate + NADH + H+ | Orthophosphate [cytosol] + NAD [cytosol] + D-Glyceraldehyde 3-phosphate [cytosol] + 3.38753e-06 Pseudo-metabolite of protein ENSG00000111640 [sMOMENT] + 0.000122131 prot_pool pseudometabolite for unmeasured proteins [autoPACMEN] -> H [cytosol] + NADH [cytosol] + 3-Phospho-D-glyceroyl phosphate [cytosol] | several | 1.2.1.12 | GAPDH | -
PGK_GPRSPLIT_1_TG_reverse: PGK ATP + 3-Phospho-D-glycerate --> ADP + 3-Phospho-D-glyceroyl phosphate | ADP [cytosol] + 3-Phospho-D-glyceroyl phosphate [cytosol] + 4.74024e-06 Pseudo-metabolite of protein ENSG00000102144 [sMOMENT] + 0.000211486 prot_pool pseudometabolite for unmeasured proteins [autoPACMEN] -> ATP [cytosol] + 3-Phospho-D-glycerate [cytosol] | several | 2.7.2.3 | PGK1 | -
PGI_GPRSPLIT_1_TG_forward: PGI alpha-D-Glucose 6-phosphate --> beta-D-Fructose 6-phosphate | D-Glucose 6-phosphate [cytosol] + 1.92901e-07 Pseudo-metabolite of protein ENSG00000105220 [sMOMENT] + 1.21811e-05 prot_pool pseudometabolite for unmeasured proteins [autoPACMEN] -> D-Fructose 6-phosphate [cytosol] | several | 5.3.1.9 | GPI | -
PGI_GPRSPLIT_1_TG_reverse: PGI alpha-D-Glucose 6-phosphate --> beta-D-Fructose 6-phosphate | D-Fructose 6-phosphate [cytosol] + 1.65837e-07 Pseudo-metabolite of protein ENSG00000105220 [sMOMENT] + 1.04721e-05 prot_pool pseudometabolite for unmeasured proteins [autoPACMEN] -> D-Glucose 6-phosphate [cytosol] | several | 5.3.1.9 | GPI | -

Genes: PKM, PGAM1, PGAM2, GPI, ALDOA, ALDOC, TPI1, GAPDH, PGK1, ENO1, ENO2, ENO3, LDHB